Peptide metabolism in Staphylococcus aureus M0478
Subsystem of AGORA2 Staphylococcus aureus M0478, a genome-scale metabolic model of Staphylococcus aureus M0478, version 2.01. It holds 18 reactions and 3 genes.

1. Hydrolysis of L-alanyl-L-aspartate, EC 3.4.11.23
   L-alanyl-L-aspartate + Water <=> L-alanine + L-aspartate  (cytosol)
   Genes: U19_RS13240 or U19_RS08020 or U19_RS11335

2. Hydrolysis of L-alanyl-L-glutamine, EC 3.4.11.23
   L-alanyl-L-glutamine + Water <=> L-alanine + L-glutamine  (cytosol)
   Genes: U19_RS13240 or U19_RS08020 or U19_RS11335

3. Hydrolysis of L-alanyl-L-glutamate, EC 3.4.11.23
   L-alanyl-L-glutamate + Water <=> L-alanine + L-glutamate  (cytosol)
   Genes: U19_RS13240 or U19_RS08020 or U19_RS11335

4. Hydrolysis of L-alanylglycine, EC 3.4.11.23
   L-alanylglycine + Water <=> L-alanine + Glycine  (cytosol)
   Genes: U19_RS13240 or U19_RS08020 or U19_RS11335

5. Hydrolysis of L-alanyl-L-histidine, EC 3.4.11.23
   L-alanyl-L-histidine + Water <=> L-alanine + L-histidine  (cytosol)
   Genes: U19_RS13240 or U19_RS08020 or U19_RS11335

6. Hydrolysis of L-alanyl-L-leucine, EC 3.4.11.23
   L-alanyl-L-leucine + Water <=> L-alanine + L-leucine  (cytosol)
   Genes: U19_RS13240 or U19_RS08020 or U19_RS11335

7. Hydrolysis of L-alanyl-L-threonine, EC 3.4.11.23
   L-alanyl-L-threonine + Water <=> L-alanine + L-threonine  (cytosol)
   Genes: U19_RS13240 or U19_RS08020 or U19_RS11335

8. Hydrolysis of L-methionyl-L-alanine, EC 3.4.11.23
   Water + L-methionyl-L-alanine <=> L-alanine + L-methionine  (cytosol)
   Genes: U19_RS13240 or U19_RS08020 or U19_RS11335

9. Hydrolysis of Glycyl-L-methionine, EC 3.4.11.23
   Glycyl-L-methionine + Water <=> Glycine + L-methionine  (cytosol)
   Genes: U19_RS13240 or U19_RS08020 or U19_RS11335

10. Hydrolysis of Glycyl-L-asparagine, EC 3.4.11.23
   Glycyl-L-asparagine + Water <=> L-asparagine + Glycine  (cytosol)
   Genes: U19_RS13240 or U19_RS08020 or U19_RS11335

11. Hydrolysis of Glycyl-L-aspartate, EC 3.4.11.23
   Glycyl-L-aspartate + Water <=> L-aspartate + Glycine  (cytosol)
   Genes: U19_RS13240 or U19_RS08020 or U19_RS11335

12. Hydrolysis of Glycyl-L-glutamine, EC 3.4.11.23
   Glycyl-L-glutamine + Water <=> L-glutamine + Glycine  (cytosol)
   Genes: U19_RS13240 or U19_RS08020 or U19_RS11335

13. Hydrolysis of Glycyl-L-glutamate, EC 3.4.11.23
   Glycyl-L-glutamate + Water <=> L-glutamate + Glycine  (cytosol)
   Genes: U19_RS13240 or U19_RS08020 or U19_RS11335

14. Hydrolysis of Glycylleucine, EC 3.4.11.2
   Glycylleucine + Water <=> Glycine + L-leucine  (cytosol)
   Genes: U19_RS13240 or U19_RS08020 or U19_RS11335

15. Hydrolysis of Glycylphenylalanine, EC 3.4.11.2
   Glycylphenylalanine + Water <=> Glycine + L-phenylalanine  (cytosol)
   Genes: U19_RS13240 or U19_RS08020 or U19_RS11335

16. Hydrolysis of Prolylglycine, EC 3.4.13.18
   Glycylproline + Water <=> Glycine + L-proline  (cytosol)
   Genes: U19_RS13240 or U19_RS08020 or U19_RS11335

17. Hydrolysis of Glycyl-L-tyrosine, EC 3.4.11.23
   Glycyl-L-tyrosine + Water <=> Glycine + L-tyrosine  (cytosol)
   Genes: U19_RS13240 or U19_RS08020 or U19_RS11335

18. Gly-Cys aminopeptidase
   Gly-Cys + Water => L-cysteine + Glycine  (cytosol)
   Genes: U19_RS13240 or U19_RS08020 or U19_RS11335